De Novo Triacylglycerol Biosynthesis TG(18:3(9Z,12Z,15Z)/22:2(13Z,16Z)/22:4(7Z,10Z,13Z,16Z)) (SMP0067236, PW068246)

Organism: Mus musculus
Category: Metabolite Pathway / Metabolic

Description:
A triglyceride (TG, triacylglycerol, TAG, or triacylglyceride) is an ester derived from glycerol and three fatty acids. Triglycerides are the main constituents of body fat in humans and other animals, as well as vegetable fat. They are also present in the blood to enable the bidirectional transference of adipose fat and blood glucose from the liver, and are a major component of human skin oils (Wikipedia). De novo biosynthesis of triglycerides is also known as the phosphatidic acid pathway, and it is mainly associated with the liver and adipose tissue. All membrane-localized enzymes are coloured dark green in the image. First, dihydroxyacetone phosphate (or glycerone phosphate) from glycolysis is used by the cytosolic enzyme glycerol-3-phosphate dehydrogenase [NAD(+)] to synthesize sn-glycerol 3-phosphate. Second, the mitochondrial outer membrane enzyme glycerol-3-phosphate acyltransferase esterifies an acyl-group to the sn-1 position of sn-glycerol 3-phosphate to form 1-acyl-sn-glycerol 3-phosphate (lysophosphatidic acid or LPA). The next three steps are localized to the endoplasmic reticulum membrane. The enzyme 1-acyl-sn-glycerol-3-phosphate acyltransferase converts LPA into phosphatidic acid (1,2-diacyl-sn-glycerol 3-phosphate) by esterifying an acyl-group to the sn-2 position of the glycerol backbone. Next, magnesium-dependent phosphatidate phosphatase catalyzes the conversion of phosphatidic acid into diacylglycerol. Last, the enzyme diacylglycerol O-acyltransferase synthesizes triacylglycerol from diacylglycerol and a fatty acyl-CoA.

Proteins:
Diacylglycerol O-acyltransferase 1 (Dgat1, Q9Z2A7); Glycerol-3-phosphate acyltransferase 1, mitochondrial (Gpam, Q61586); Phosphatidate phosphatase LPIN1 (Lpin1, Q91ZP3); 1-acyl-sn-glycerol-3-phosphate acyltransferase beta (Agpat2, Q8K3K7); Glycerol-3-phosphate dehydrogenase [NAD(+)], cytoplasmic (Gpd1, P13707)

Metabolites:
Adrenoyl-CoA; Coenzyme A; DG(18:3(9Z,12Z,15Z)/22:2(13Z,16Z)/0:0); Dihydroxyacetone phosphate; Docosadienoyl-CoA; Glycerol 3-phosphate; Hydrogen Ion; LPA(18:3(9Z,12Z,15Z)/0:0); NAD; NADH; PA(18:3(9Z,12Z,15Z)/22:2(13Z,16Z)); Phosphate; TG(18:3(9Z,12Z,15Z)/22:2(13Z,16Z)/22:4(7Z,10Z,13Z,16Z)); Water; alpha-Linolenoyl-CoA

Reactions:
1. NADH + Dihydroxyacetone phosphate + Hydrogen Ion => NAD + Glycerol 3-phosphate; catalyst: Glycerol-3-phosphate dehydrogenase [NAD(+)], cytoplasmic (Gpd1)
2. alpha-Linolenoyl-CoA + Glycerol 3-phosphate => Coenzyme A + LPA(18:3(9Z,12Z,15Z)/0:0); catalyst: Glycerol-3-phosphate acyltransferase 1, mitochondrial (Gpam)
3. Transport: LPA(18:3(9Z,12Z,15Z)/0:0) [Mitochondrial Outer Membrane] => LPA(18:3(9Z,12Z,15Z)/0:0) [Endoplasmic Reticulum Membrane]
4. LPA(18:3(9Z,12Z,15Z)/0:0) + Docosadienoyl-CoA => Coenzyme A + PA(18:3(9Z,12Z,15Z)/22:2(13Z,16Z)); catalyst: 1-acyl-sn-glycerol-3-phosphate acyltransferase beta (Agpat2)
5. Water + PA(18:3(9Z,12Z,15Z)/22:2(13Z,16Z)) => DG(18:3(9Z,12Z,15Z)/22:2(13Z,16Z)/0:0) + Phosphate; catalyst: Phosphatidate phosphatase LPIN1 (Lpin1)
6. DG(18:3(9Z,12Z,15Z)/22:2(13Z,16Z)/0:0) + Adrenoyl-CoA => Coenzyme A + TG(18:3(9Z,12Z,15Z)/22:2(13Z,16Z)/22:4(7Z,10Z,13Z,16Z)); catalyst: Diacylglycerol O-acyltransferase 1 (Dgat1)

Linked pathways:
Glycolysis via Dihydroxyacetone phosphate

References:
PMID 8944226, PMID 3027100, PMID 3755721, PMID 3015943, PMID 11792863, PMID 11138012, PMID 16141072